One subsystem of 548480.3.PATRIC.KEGGprot.bhi (csbl/cdifficile_diet_interactions), a genome-scale metabolic model of an organism or community that the file does not name: 8 reactions and 7 genes.
The model file names no subsystems; reactions are grouped by the subsystem or pathway that their identifiers have in BiGG, VMH, KEGG or MetaCyc, so a group may be only a fragment of its pathway.
Gene identifiers with a prefix, such as blo:BL1319, appear to be sequence matches in KEGG and can belong to other species.

- UDP-N-acetylmuramoyl-L-alanyl-D-glutamyl-L-lysine + ATP + Ala-Ala <=> UDP-N-acetylmuramoyl-L-alanyl-D-glutamyl-L-lysyl-D-alanyl-D-alanine + ADP + Phosphate + H+ in the cytosol. Udp-N-Acetylmuramoyl-L-Alanyl-D-Glutamyl-L-Lysine:Alanyl-D-Alanine Ligase (Adp-Forming) (EC 6.3.2.10), encoded by blo:BL1319 or net:Neut_0908.
- Bactoprenyl diphosphate + H2O => Phosphate + 2 H+ + Undecaprenylphosphate in the cytosol. Undecaprenyl-diphosphate phosphohydrolase (EC 3.6.1.27), encoded by blo:BL0721 or avc:NCTC10951_01946.
- UDPMurAc(oyl-L-Ala-D-gamma-Glu-L-Lys-D-Ala-D-Ala) + Undecaprenylphosphate <=> MurAc(oyl-L-Ala-D-gamma-Glu-L-Lys-D-Ala-D-Ala)-diphospho- undecaprenol + UMP in the cytosol. Udpmurac(Oyl-L-Ala-D-Gamma-Glu-L-Lys-D-Ala-D-Ala):Undecaprenyl-Phosphate Phospho-N-Acetylmuramoyl-Pentapeptide-Transferase (EC 2.7.8.13), encoded by blo:BL1320.
- Undecaprenylphosphate + UDP-N-acetylmuramoyl-L-alanyl-D-glutamyl-6-carboxy-L-lysyl-D-alanyl- D-alanine <=> UMP + Undecaprenyl-diphospho-N-acetylmuramoyl-L-alanyl-D-glutamyl-meso-2-6-diaminopimeloyl-D-alanyl-D-alanine in the cytosol. Udp-N-Acetylmuramoyl-L-Alanyl-Gamma-D-Glutamyl-Meso-2,6-Diaminopimeloyl-D-Alanyl-D-Alanine:Undecaprenyl-Phosphate Phospho-N-Acetylmuramoyl-Pentapeptide-Transferase (EC 2.7.8.13), encoded by blo:BL1320.
- Undecaprenyl-diphospho-N-acetylmuramoyl-L-alanyl-D-glutamyl-meso-2-6-diaminopimeloyl-D-alanyl-D-alanine + UDP-N-acetylglucosamine <=> Undecaprenyl-diphospho-N-acetylmuramoyl--N-acetylglucosamine-L-ala-D-glu-meso-2-6-diaminopimeloyl-D-ala-D-ala + UDP in the cytosol. Udp-N-Acetyl-D-Glucosamine:Undecaprenyl-Diphospho-N-Acetylmuramoyl-L-Alanyl-Gamma-D-Glutamyl-Meso-2,6-Diaminopimeloyl-D-Alanyl-D-Alanine 4-Beta-N-Acetylglucosaminlytransferase (EC 2.4.1.227), encoded by lxy:O159_16300 or blo:BL1323.
- MurAc(oyl-L-Ala-D-gamma-Glu-L-Lys-D-Ala-D-Ala)-diphospho- undecaprenol + UDP-N-acetylglucosamine <=> Undecaprenyl-diphospho-N-acetylmuramoyl-(N-acetylglucosamine)-L-alanyl-gamma-D-glutamyl-L-lysyl-D-alanyl-D-alanine + UDP in the cytosol. Udp-N-Acetyl-D-Glucosamine:N-Acetyl-Alpha-D-Muramyl(Oyl-L-Ala-Gamma-D-Glu-L-Lys-D-Ala-D-Ala)-Diphosphoundecaprenol 4-Beta-N-Acetylglucosaminlytransferase (EC 2.4.1.227), encoded by lxy:O159_16300 or blo:BL1323.
- ATP + L-Lysine + UDP-N-acetylmuramoyl-L-alanyl-D-glutamate => UDP-N-acetylmuramoyl-L-alanyl-gamma-D-glutamyl-L-lysine + ADP + Phosphate + H+ in the cytosol. UDP-N-acetylmuramoyl-L-alanyl-D-glutamate:L-lysine ligase (EC 6.3.2.7), no gene assigned.
- ATP + Ala-Ala + UDP-N-acetylmuramoyl-L-alanyl-gamma-D-glutamyl-L-lysine => UDPMurAc(oyl-L-Ala-D-gamma-Glu-L-Lys-D-Ala-D-Ala) + ADP + Phosphate + H+ in the cytosol. UDP-N-acetylmuramoyl-L-alanyl-D-glutamyl-L-lysine:alanyl-D-alanine (EC 6.3.2.10), no gene assigned.

Subsystem: Peptidoglycan biosynthesis